Klebsiella_oxytoca_Metacyc (JunGeng/Microbiota-D3): superpathway of glucose and xylose degradation
Organism: Klebsiella oxytoca
8 reactions and 16 genes.

1. L-lactate dehydrogenase, EC 1.1.1.27
   (S)-lactate + NAD+ <-> NADH + H+ + pyruvate  (system)
   Genes: WP_047723752.1

2. D-lactate dehydrogenase, EC 1.1.1.28
   NADH + H+ + pyruvate -> (R)-lactate + NAD+  (system)
   Genes: EL226_RS16750 [WP_004112629.1]

3. 2,3-bisphosphoglycerate-independent phosphoglycerate mutase;2,3-bisphosphoglycerate-dependent phosphoglycerate mutase;cofactor-independent phosphoglycerate mutase, EC 5.4.2.12
   2-phospho-D-glycerate <-> 3-phospho-D-glycerate  (system)
   Genes: WP_014227235.1

4. phosphoglycerate kinase;3-phosphoglycerate kinase, EC 2.7.2.3
   ATP + 3-phospho-D-glycerate <-> ADP + 3-phospho-D-glyceroyl-phosphate  (system)
   Genes: WP_004125049.1

5. glyceraldehyde-3-phosphate dehydrogenase;NAD-dependent glyceraldehyde-3-phosphate dehydrogenase;NAD+-dependent glyceraldehyde-3-phosphate dehydrogenase;glyceraldehyde 3-phosphate dehydrogenase, EC 1.2.1.12
   D-glyceraldehyde 3-phosphate + NAD+ + phosphate <-> 3-phospho-D-glyceroyl-phosphate + NADH + H+  (system)
   Genes: WP_004138295.1 or WP_004850532.1

6. transketolase;D-fructose 6-phosphate:D-glyceraldehyde-3-phosphate glycolaldehydetransferase, EC 2.2.1.1
   D-erythrose 4-phosphate + D-xylulose 5-phosphate <-> beta-D-fructofuranose 6-phosphate + D-glyceraldehyde 3-phosphate  (system)
   Genes: WP_004848651.1 or WP_004854129.1 or WP_014228507.1 or WP_014230259.1 or WP_032750864.1 or WP_047724196.1

7. enolase;phosphoglycerate enolase;phosphopyruvate hydratase, EC 4.2.1.11
   2-phospho-D-glycerate <-> phosphoenolpyruvate + H2O  (system)
   Genes: WP_004124327.1 or WP_047722638.1

8. pyruvate kinase, EC 2.7.1.40
   ADP + phosphoenolpyruvate + H+ -> ATP + pyruvate  (system)
   Genes: WP_004119183.1 or WP_047723544.1

Genes: WP_047723752.1, WP_004138295.1, WP_004850532.1, EL226_RS16750, WP_014227235.1, WP_004848651.1, WP_004854129.1, WP_014228507.1, WP_014230259.1, WP_032750864.1, WP_047724196.1, WP_004124327.1, WP_047722638.1, WP_004125049.1, WP_004119183.1, WP_047723544.1